Glycerophospholipid metabolism in Penicillium chrysogenum
Subsystem of Penicillium chrysogenum genome-scale model (SysBioChalmers/RAVEN), a genome-scale metabolic model of Penicillium chrysogenum. It holds 26 reactions.

reaction | equation | compartment | EC | gene rule | PMID
r0293: CTP:phosphatidate cytidyltransferase | CDP-diacylglycerols + diphosphate <-> CTP + phosphatidate | cytosol | 2.7.7.41 | - | -
r0294: CDP-diacylglycerol:L-serine 3-phosphatidyltransferase | CDP-diacylglycerols + L-serine <-> CMP + phosphatidylserine | cytosol | 2.7.8.8 | - | -
r0295: phosphatidyl-L-serine carboxy-lyase | phosphatidylserine -> CO2 + phosphatidylethanolamines | cytosol | 4.1.1.65 | - | -
r0296: S-adenosyl-L-methionine:phosphatidylethanolamine N-methyltransferase | phosphatidylethanolamines + S-adenosyl-L-methionine -> phosphatidyl-N-methylethanolamines + S-adenosyl-L-homocysteine | cytosol | 2.1.1.17 | - | -
r0297: S-adenosyl-L-methionine:phosphatidyl-N-methylethanolamine N-methyltransferase | phosphatidyl-N-methylethanolamines + S-adenosyl-L-methionine -> phosphatidyl-N-dimethylethanolamine + S-adenosyl-L-homocysteine | cytosol | 2.1.1.71 | - | -
r0298: S-adenosyl-L-methionine:phosphatidyl-N-dimethylethanolamine N-methyltransferase | phosphatidyl-N-dimethylethanolamine + S-adenosyl-L-methionine -> phosphatidylcholines + S-adenosyl-L-homocysteine | cytosol | 2.1.1.71 | - | -
r0302: phospholipase A2/lecithinase a/phosphatidase/phosphatidolipase/phospholipase A | phosphatidylcholines -> free fatty acids + lysophosphatidylcholine | cytosol | 3.1.1.4 | - | -
r0312: lysophospholipase/phospholipase B | lysophosphatidylcholine -> free fatty acids + glycerophosphocholine | cytosol | 3.1.1.5 | - | -
r0314: sn-glycero-3-phosphocholine glycerophosphohydrolase | glycerophosphocholine + H2O -> choline + glycerol monophosphate | cytosol | 3.1.4.46 | - | -
r0290: glycerol-3-phosphate acyltransferase | acyl-[acp] + glycerol monophosphate -> acyl-carrier protein + monoacylglycerol phosphates | cytosol | 2.3.1.15 | - | -
r0306: 1-acylglycerol-3-phosphate O-acyltransferase | acyl-[acp] + monoacylglycerol phosphates -> acyl-carrier protein + phosphatidate | cytosol | 2.3.1.51 | - | -
r0299: CDP-diacylglycerol:sn-glycerol-3-phosphate 3-phosphatidyltransferase | CDP-diacylglycerols + glycerol monophosphate -> CMP + phosphatidylglycerophosphate | cytosol | 2.7.8.5 | - | -
r0300: phosphatidylglycerophosphate phosphohydrolase | H2O + phosphatidylglycerophosphate -> phosphate + phosphatidylglycerol | cytosol | 3.1.3.27 | - | -
r0301: CDP-diacylglycerol:phosphatidylglycerol 3-phosphatidyltransferase | CDP-diacylglycerols + phosphatidylglycerol -> cardiolipin + CMP | cytosol | 2.7.8.- | - | -
r0310: phosphatidylglycerol cholinephosphohydrolase | H2O + phosphatidylglycerol -> diglycerides + glycerol monophosphate | cytosol | 3.1.4.3 | - | -
r0307: sn-glycerol-3-phosphate:(acceptor) 2-oxidoreductase | glycerol monophosphate [cytosol] + FAD [mitochondria] -> glycerone phosphate [cytosol] + FADH2 [mitochondria] | several | 1.1.5.3 | - | -
r0291: glycerol-3-phosphate acyltransferase | acyl-[acp] + glycerone phosphate -> 1-acylglycerone 3-phosphates + acyl-carrier protein | cytosol | 2.3.1.15 | - | -
r0292: 1-acylglycerone phosphate reductase | 1-acylglycerone 3-phosphates + NADPH -> monoacylglycerol phosphates + NADP(+) | cytosol | 1.1.1.101 | - | -
r0308: sn-glycerol-3-phosphate:NAD+ 2-oxidoreductase | glycerone phosphate + NADH -> glycerol monophosphate + NAD(+) | cytosol | 1.1.1.8 | - | -
r0313: lysophospholipase/phospholipase B | phosphatidylcholines -> 2 free fatty acids + glycerophosphocholine | cytosol | 3.1.1.5 | - | -
r0303: phosphatidylethanolamine 2-acylhydrolase | H2O + phosphatidylethanolamines -> free fatty acids + L-lysophosphatidylethanolamine | cytosol | 3.1.1.4 | - | -
r0304: 1-acyl-sn-glycero-3-phosphoethanolamine aldehydohydrolase | H2O + L-lysophosphatidylethanolamine -> free fatty acids + glycerophosphatidylethanolamine | cytosol | 3.1.1.5 | - | -
r0305: sn-glycero-3-phosphoethanolamine glycerophosphohydrolase | glycerophosphatidylethanolamine + H2O -> ethanolamine + glycerol monophosphate | cytosol | 3.1.4.2, 3.1.4.46 | - | -
r0309: ethanolamine oxidase | ethanolamine + H2O + O2 -> glycolaldehyde + H2O2 + NH3 | cytosol | 1.4.3.21 | - | -
r0311: 1-phosphatidyl-D-myo-inositol inositolphosphohydrolase | 1-phosphatidyl-1D-myo-inositols + H2O -> 1D-myo-inositol 1-phosphate + diglycerides | cytosol | 3.1.4.3, 4.6.1.13 | - | -
r0762: primary-amine oxidase | H2O + O2 + trimethylenediamine -> 3-aminopropanal + H2O2 + NH3 | cytosol | 1.4.3.21 | - | -